One carbon pool by folate in an organism or community that the file does not name
Subsystem of LUCA (jnsturgis/LUCA_model), a genome-scale metabolic model of an organism or community that the file does not name. It holds 6 reactions.
The model file names no subsystems; reactions are grouped by the subsystem or pathway that their identifiers have in BiGG, VMH, KEGG or MetaCyc, so a group may be only a fragment of its pathway.

reaction | equation | compartment | EC | gene rule | PMID
KEGG R00936 | Dihydrofolate + NADH + H+ => Tetrahydrofolate + NAD+ | compartment i | - | - | -
KEGG R00943 | Tetrahydrofolate + Formate + ATP => ADP + Orthophosphate + 10-Formyltetrahydrofolate | compartment i | - | - | -
KEGG R01655 | 10-Formyltetrahydrofolate + H+ => 5,10-Methenyltetrahydrofolate + H2O | compartment i | - | - | -
KEGG R01220 | 5,10-Methenyltetrahydrofolate + NADPH => 5,10-Methylenetetrahydrofolate + NADP+ | compartment i | - | - | -
KEGG R07168 | 5,10-Methylenetetrahydrofolate + NADH + H+ => 5-Methyltetrahydrofolate + NAD+ | compartment i | - | - | -
KEGG R00939 | Dihydrofolate + NADPH + H+ => Tetrahydrofolate + NADP+ | compartment i | - | - | -